Exchange/demand reaction in Staphylococcus aureus subsp aureus RN4220
Subsystem of AGORA2 Staphylococcus aureus subsp aureus RN4220, a genome-scale metabolic model of Staphylococcus aureus subsp aureus RN4220, version 2.01. It holds 184 reactions and 111 genes.

reaction | equation | compartment | EC | gene rule | PMID
Demand for ATP, Cytosolic | ATP + H2O -> ADP + H+ + phosphate | cytosol | - | - | -
DNA replication | -> DNA replication | cytosol | - | GG5_RS0101245 and GG5_RS0109750 and unknown gene and GG5_RS0106565 and GG5_RS0105615 and GG5_RS0100700 and GG5_RS0106560 and GG5_RS0107520 and GG5_RS0113525 and GG5_RS0113520 and GG5_RS0107515 and GG5_RS0101045 and (GG5_RS0111865 or GG5_RS0110205) and unknown gene and GG5_RS0111475 and GG5_RS0113540 and GG5_RS0106210 and GG5_RS0113545 and GG5_RS0100840 and GG5_RS0100845 and GG5_RS0107265 and GG5_RS0113175 and GG5_RS0101130 | -
Protein biosynthesis | -> Protein biosynthesis | cytosol | - | GG5_RS0109005 and GG5_RS0108995 and GG5_RS0108970 and GG5_RS0108885 and GG5_RS0112185 and unknown gene and GG5_RS0108940 and GG5_RS0109655 and GG5_RS0112145 and GG5_RS0112915 and GG5_RS0102185 and GG5_RS0112195 and GG5_RS0108955 and GG5_RS0101110 and GG5_RS0112220 and GG5_RS0110200 and GG5_RS0101225 and GG5_RS0100865 and GG5_RS0100860 and GG5_RS0108930 and GG5_RS0112225 and GG5_RS0108880 and GG5_RS0112475 and GG5_RS0100610 and GG5_RS0112855 and GG5_RS0111440 and GG5_RS0104255 and GG5_RS0105610 and GG5_RS0108915 and GG5_RS0100025 and GG5_RS0113145 and GG5_RS0113050 and (GG5_RS0106270 or GG5_RS0105150 or GG5_RS14390) and GG5_RS0106145 and GG5_RS0100560 and GG5_RS0113150 and GG5_RS0112135 and (GG5_RS0111290 or GG5_RS0111295) and GG5_RS0108905 and GG5_RS0101010 and GG5_RS0102190 and GG5_RS0112990 and GG5_RS0108965 and GG5_RS0108920 and GG5_RS0113165 and (GG5_RS0108935 or GG5_RS0105155) and GG5_RS0111335 and GG5_RS0108990 and GG5_RS0108950 and GG5_RS0110210 and GG5_RS0111745 and GG5_RS0108980 and GG5_RS0101095 and GG5_RS0108985 and GG5_RS0108835 and GG5_RS0102250 and GG5_RS0101340 and GG5_RS0104765 and GG5_RS0108925 and GG5_RS0113560 and unknown genes and GG5_RS0108910 and GG5_RS0108975 and GG5_RS0108865 and GG5_RS0109000 and GG5_RS0113515 and GG5_RS0100870 and GG5_RS0108840 and GG5_RS0108875 and GG5_RS0112190 and GG5_RS0101185 and GG5_RS0108945 and GG5_RS0112920 and GG5_RS0113590 and GG5_RS0108960 and GG5_RS0113000 | -
RNA transcription | -> RNA transcription | cytosol | - | GG5_RS0113510 and GG5_RS0112205 and GG5_RS0113620 and GG5_RS0112210 and unknown gene and GG5_RS0104730 and GG5_RS0108870 and GG5_RS0106215 and GG5_RS0113615 and unknown gene and GG5_RS0101135 and GG5_RS0101100 and GG5_RS0109670 | -
Boundary reactions, cytosol, leaves the system: 4-Hydroxy-benzyl alcohol; 5-deoxyribose; 5-Methylthio-D-ribose; S-Adenosyl-4-methylthio-2-oxobutanoate; Hydroquinone; Sodium; Biotin; 5-Deoxyadenosine; teichuronic acid (GlcA + GalNac, 45 repeating unit).
Boundary reactions, cytosol, both ways: 4,5-dihydroxy-2,3-pentanedione; Produced biomass; Peptidoglycan polymer (n-1 subunits); Sulfur.
Boundary reactions, extracellular space, both ways: 2-Oxobutanoate; 4-Amino-5-hydroxymethyl-2-methylpyrimidine; 5-Aminosalicylic Acid (Mesalamine); 7-Aminoclonazepam; Acetate; N-Acetyl-5-Aminosalicylic Acid; Acetaldehyde; N-acetyl-D-glucosamine; N-Acetylisoniazid; N-acetylneuraminate; (R)-Acetoin; Adenine; Adenosine; Adenosylcobalamin; 2-Oxoglutarate; D-alanine; L-alanine; L-alanyl-L-aspartate; L-alanyl-L-glutamine; L-alanyl-L-glutamate; L-alanylglycine; L-alanyl-L-histidine; L-alanyl-L-leucine; L-alanyl-L-threonine; 7-Amino Nitrozepam; L-arabinose; Arbutin; L-arginine; Arsenobetaine; arsenite; arsenate; L-aspartate; Biotin; benzoate; Benzamide; calcium(2+); Cob(I)alamin; Cadmium; L-cysteinylglycine; Chloramphenicol; Choline; Choline sulfate; Citrate; Chloride; Carbon dioxide; Co2+; L-Carnitine; crotonobetaine; Cu2+; L-cysteine; Cytidine; Clonazepam; 2-deoxyadenosine; Deoxycytidine; Gemcitabine; 2,2-Difluorodeoxyuridine; Deoxyguanosine; Diacetyl; Deoxyinosine; 2-deoxy-D-ribose; Deoxyuridine; Ethanol; formaldehyde; Fe2+; Fe3+; Ferrichrome; Folate; Formate; D-Fructose; L-Fucose 1-phosphate; D-Glucose 6-phosphate; D-Galactose; galactitol; D-Glucosamine; gamma-butyrobetaine; D-glucose; D-gluconate; L-glutamine; L-glutamate; Glycine; Glycyl-L-asparagine; Glycyl-L-aspartate; glycine betaine; Glycerol; Glycerol 3-phosphate; Gly-Cys; Glycyl-L-glutamine; Glycyl-L-glutamate; Glycylleucine; Glycyl-L-methionine; Glycylphenylalanine; Glycylproline; Glycyl-L-tyrosine; proton; Water; Hydrogen sulfide; Hg2+; L-histidine; L-isoleucine; Inosine; Isoniazid; potassium; D-lactate; L-lactate; Lactose; L-leucine; L-lysine; L-malate; Maltose; Maltohexaose; maltotriose; D-Mannose; D-Mannose 6-phosphate; methanol; D-Methionine; L-methionine; L-methionyl-L-alanine; L-methionine-R-sulfoxide; L-Methionine Sulfoxide; magnesium; Mn2+; D-Mannitol; Menaquinone 7; Menaquinone 8; Sodium; Nicotinate; Nicotinamide; Nitrosochloramphenicol; Ammonium; nickel; Nitrite; Nitrate; Nitrazepam, Benzalin, Neozepam; O2; Ornithine; Lead; Protoheme; hydrogenphosphate; Pimelate; (R)-Pantothenate; Diphosphate; L-proline; Putrescine; R406; R788 (Fostamatinib); D-ribose; Riboflavin; Salicin; D-glucitol; D-serine.
Boundary reactions, extracellular space, both ways: L-serine; Siroheme; sulfate; Spermidine; Succinate; Sucrose; Thiamin; Thymidine; trimethylamine; Trimethylamine N-oxide; Trehalose; uracil; Urea; Uridine; L-valine; Xanthine; Zinc.